A KEGG organism pathway
Organism: Sinorhizobium mexicanum (Prokaryotes > Bacteria > Alphaproteobacteria > Sinorhizobium) (part 3 of 3)
The steps and any description are KEGG's general ones. This genome's genes are matched to them by orthology.

Further reactions:
- 3-Oxoadipate <=> 2-Maleylacetate. 3-Oxoadipate + NADP+ <=> 2-Maleylacetate + NADPH + H+ (R02989, EC 1.3.1.32). Catalysed by maleylacetate reductase: FKV68_30260.
- Methanethiol <=> Hydrogen sulfide. Methanethiol + Oxygen + H2O <=> Hydrogen sulfide + Formaldehyde + Hydrogen peroxide (R01851, EC 1.8.3.4). Catalysed by methanethiol oxidase: FKV68_26530.
- Nitrogen <=> Ammonia. 16 ATP + Nitrogen + 8 Reduced ferredoxin + 8 H+ + 16 H2O <=> 16 Orthophosphate + 16 ADP + 8 Oxidized ferredoxin + 2 Ammonia + Hydrogen (R05185, EC 1.18.6.1). Catalysed by nitrogenase molybdenum-iron protein alpha chain: nifD; nitrogenase iron protein NifH: nifH; nitrogenase molybdenum-iron protein beta chain: nifK.
- Thiosulfate <=> Sulfite. Thiosulfate + Cyanide ion <=> Sulfite + Thiocyanate (R01931, EC 2.8.1.1). Catalysed by thiosulfate/3-mercaptopyruvate sulfurtransferase: sseA (FKV68_09685).
- Parapyruvate <=> Pyruvate. Parapyruvate <=> 2 Pyruvate (R00008, EC 4.1.3.17). Catalysed by 4-hydroxy-4-methyl-2-oxoglutarate aldolase: FKV68_16610.
- Carbamoyl phosphate <=> Ammonia + CO2. ATP + Ammonia + HCO3- <=> ADP + Carbamoyl phosphate + H2O (R00150, EC 2.7.2.2). Catalysed by carbamate kinase: arcC (FKV68_00420).
- D-Glucose 1-phosphate <=> UDP-glucose. UTP + D-Glucose 1-phosphate <=> Diphosphate + UDP-glucose (R00289, EC 2.7.7.9). Catalysed by UTP--glucose-1-phosphate uridylyltransferase: galU (FKV68_17830), FKV68_29925.
- UDP-glucose <=> UDP-glucuronate. UDP-glucose + H2O + 2 NAD+ <=> UDP-glucuronate + 2 NADH + 2 H+ (R00286, EC 1.1.1.22). Catalysed by UDPglucose 6-dehydrogenase: FKV68_05865.
- 4-Carboxy-4-hydroxy-2-oxoadipate <=> Pyruvate + Oxaloacetate. 4-Carboxy-4-hydroxy-2-oxoadipate <=> Oxaloacetate + Pyruvate (R00350, EC 4.1.3.17). Catalysed by 4-hydroxy-4-methyl-2-oxoglutarate aldolase: FKV68_16610.
- O-Phospho-L-serine <=> L-Serine. O-Phospho-L-serine + H2O <=> L-Serine + Orthophosphate (R00582, EC 3.1.3.3). Catalysed by phosphoserine phosphatase: serB (FKV68_13940).
- Ethanol <=> Acetaldehyde. Ethanol + NADP+ <=> Acetaldehyde + NADPH + H+ (R00746, EC 1.1.1.2). Catalysed by alcohol dehydrogenase (NADP+): FKV68_17255.
- Ethanol <=> Acetaldehyde. Ethanol + NAD+ <=> Acetaldehyde + NADH + H+ (R00754, EC 1.1.1.1). Catalysed by alcohol dehydrogenase: FKV68_05295, FKV68_23030; S-(hydroxymethyl)glutathione dehydrogenase / alcohol dehydrogenase: FKV68_00640, FKV68_00775, FKV68_07490, FKV68_32095, FKV68_33160; alcohol dehydrogenase, propanol-preferring: adhP (FKV68_04175), FKV68_32780.
- D-Fructose 1-phosphate <=> Glycerone phosphate. D-Fructose 1-phosphate <=> Glycerone phosphate + D-Glyceraldehyde (R02568, EC 4.1.2.13). Catalysed by fructose-bisphosphate aldolase, class I: FKV68_17600; fructose-bisphosphate aldolase, class II: FKV68_28285, fba.
- alpha-D-Glucose <=> beta-D-Glucose (R01602, EC 5.1.3.3). Catalysed by aldose 1-epimerase: FKV68_19735, FKV68_25235, FKV68_27485.
- D-Glucono-1,5-lactone <=> D-Gluconic acid. D-Glucono-1,5-lactone + H2O <=> D-Gluconic acid (R01519, EC 3.1.1.17). Catalysed by gluconolactonase: FKV68_30950, FKV68_32160.
- beta-D-Glucose <=> beta-D-Glucose 6-phosphate. ATP + beta-D-Glucose <=> ADP + beta-D-Glucose 6-phosphate (R01600, EC 2.7.1.2). Catalysed by glucokinase: FKV68_01045.
- alpha-D-Glucose <=> alpha-D-Glucose 6-phosphate. ATP + alpha-D-Glucose <=> ADP + alpha-D-Glucose 6-phosphate (R01786, EC 2.7.1.2). Catalysed by glucokinase: FKV68_01045.
- D-Glucose 1-phosphate <=> alpha-D-Glucose 6-phosphate (R00959, EC 5.4.2.2). Catalysed by phosphoglucomutase: FKV68_18010.
- myo-Inositol <=> 2,4,6/3,5-Pentahydroxycyclohexanone. myo-Inositol + NAD+ <=> 2,4,6/3,5-Pentahydroxycyclohexanone + NADH + H+ (R01183, EC 1.1.1.18). Catalysed by myo-inositol 2-dehydrogenase / D-chiro-inositol 1-dehydrogenase: iolG (FKV68_15685).
- 2,4,6/3,5-Pentahydroxycyclohexanone <=> 3D-3,5/4-Trihydroxycyclohexane-1,2-dione. 2,4,6/3,5-Pentahydroxycyclohexanone <=> 3D-3,5/4-Trihydroxycyclohexane-1,2-dione + H2O (R02782, EC 4.2.1.44). Catalysed by inosose dehydratase: iolE (FKV68_02160), FKV68_25540.
- 3D-3,5/4-Trihydroxycyclohexane-1,2-dione <=> 5-Deoxy-D-glucuronate. 3D-3,5/4-Trihydroxycyclohexane-1,2-dione + H2O <=> 5-Deoxy-D-glucuronate (R08603, EC 3.7.1.22). Catalysed by 3D-(3,5/4)-trihydroxycyclohexane-1,2-dione acylhydrolase (decyclizing): iolD (FKV68_02165).
- 5-Deoxy-D-glucuronate <=> 2-Deoxy-5-keto-D-gluconic acid (R08503, EC 5.3.1.30). Catalysed by 5-deoxy-glucuronate isomerase: iolB (FKV68_02155).
- 2-Deoxy-5-keto-D-gluconic acid <=> 2-Deoxy-5-keto-D-gluconic acid 6-phosphate. 2-Deoxy-5-keto-D-gluconic acid + ATP <=> 2-Deoxy-5-keto-D-gluconic acid 6-phosphate + ADP (R05661, EC 2.7.1.92). Catalysed by 5-dehydro-2-deoxygluconokinase: iolC (FKV68_02170).
- Benzoyl phosphate <=> Benzoate. Benzoyl phosphate + H2O <=> Benzoate + Orthophosphate (R01421, EC 3.6.1.7). Catalysed by acylphosphatase: FKV68_26335.
- D-Glucuronate <=> D-Fructuronate (R01482, EC 5.3.1.12). Catalysed by glucuronate isomerase: uxaC.
- Pyridoxine <=> Pyridoxal. Pyridoxine + NADP+ <=> Pyridoxal + NADPH + H+ (R01708, EC 1.1.1.65). Catalysed by pyridoxine 4-dehydrogenase: FKV68_01600.
- Pyridoxamine <=> Pyridoxal. Pyridoxamine + H2O + Oxygen <=> Pyridoxal + Ammonia + Hydrogen peroxide (R01710, EC 1.4.3.5). Catalysed by pyridoxamine 5'-phosphate oxidase: pdxH (FKV68_04840).
- Pyridoxine <=> Pyridoxal. Pyridoxine + Oxygen <=> Pyridoxal + Hydrogen peroxide (R01711, EC 1.4.3.5). Catalysed by pyridoxamine 5'-phosphate oxidase: pdxH.
- L-Homoserine <=> O-Phospho-L-homoserine. ATP + L-Homoserine <=> ADP + O-Phospho-L-homoserine (R01771, EC 2.7.1.39). Catalysed by homoserine kinase type II: FKV68_04940.
- O-Phospho-L-homoserine <=> L-Threonine. O-Phospho-L-homoserine + H2O <=> L-Threonine + Orthophosphate (R01466, EC 4.2.3.1). Catalysed by threonine synthase: FKV68_04980.
- L-Threonine <=> Glycine. L-Threonine <=> Glycine + Acetaldehyde (R00751, EC 4.1.2.48). Catalysed by threonine aldolase: FKV68_17855.
- L-Homoserine <=> L-Aspartate 4-semialdehyde. L-Homoserine + NAD+ <=> L-Aspartate 4-semialdehyde + NADH + H+ (R01773, EC 1.1.1.3). Catalysed by homoserine dehydrogenase: FKV68_08345.
- L-Homoserine <=> L-Aspartate 4-semialdehyde. L-Homoserine + NADP+ <=> L-Aspartate 4-semialdehyde + NADPH + H+ (R01775, EC 1.1.1.3). Catalysed by homoserine dehydrogenase: FKV68_08345.
- L-Homoserine <=> O-Succinyl-L-homoserine. Succinyl-CoA + L-Homoserine <=> CoA + O-Succinyl-L-homoserine (R01777, EC 2.3.1.46). Catalysed by homoserine O-succinyltransferase/O-acetyltransferase: FKV68_19745.
- L-Rhamnose <=> L-Rhamnulose (R02437, EC 5.3.1.14). Catalysed by L-rhamnose isomerase / sugar isomerase: rhaI (FKV68_03485).
- (S)-Lactaldehyde <=> (S)-Lactate. (S)-Lactaldehyde + NAD+ + H2O <=> (S)-Lactate + NADH + H+ (R01446, EC 1.2.1.22). Catalysed by lactaldehyde dehydrogenase / glycolaldehyde dehydrogenase: FKV68_21250.
- L-Rhamnonate <=> 2-Dehydro-3-deoxy-L-rhamnonate. L-Rhamnonate <=> 2-Dehydro-3-deoxy-L-rhamnonate + H2O (R03774, EC 4.2.1.90). Catalysed by L-rhamnonate dehydratase: FKV68_19130.
- D-Mannonate <=> D-Fructuronate. D-Mannonate + NAD+ <=> D-Fructuronate + NADH + H+ (R02454, EC 1.1.1.57). Catalysed by fructuronate reductase: FKV68_25065.
- epsilon-Caprolactone <=> 6-Hydroxyhexanoic acid. epsilon-Caprolactone + H2O <=> 6-Hydroxyhexanoic acid (R03751, EC 3.1.1.17). Catalysed by gluconolactonase: FKV68_30950, FKV68_32160.
- N-Succinyl-LL-2,6-diaminoheptanedioate <=> LL-2,6-Diaminoheptanedioate. N-Succinyl-LL-2,6-diaminoheptanedioate + H2O <=> Succinate + LL-2,6-Diaminoheptanedioate (R02734, EC 3.5.1.18). Catalysed by succinyl-diaminopimelate desuccinylase: dapE (FKV68_02540).
- LL-2,6-Diaminoheptanedioate <=> meso-2,6-Diaminoheptanedioate (R02735, EC 5.1.1.7). Catalysed by diaminopimelate epimerase: FKV68_19915.
- meso-2,6-Diaminoheptanedioate <=> L-Lysine. meso-2,6-Diaminoheptanedioate <=> L-Lysine + CO2 (R00451, EC 4.1.1.20). Catalysed by diaminopimelate decarboxylase: lysA (FKV68_17055).
- 2-Carboxy-2,5-dihydro-5-oxofuran-2-acetate <=> 3-Carboxy-cis,cis-muconate (R03307, EC 5.5.1.2). Catalysed by 3-carboxy-cis,cis-muconate cycloisomerase: FKV68_26425.
- 2-Carboxy-2,5-dihydro-5-oxofuran-2-acetate <=> 2-Oxo-2,3-dihydrofuran-5-acetate. 2-Carboxy-2,5-dihydro-5-oxofuran-2-acetate <=> 2-Oxo-2,3-dihydrofuran-5-acetate + CO2 (R03470, EC 4.1.1.44). Catalysed by 4-carboxymuconolactone decarboxylase: pcaC (FKV68_26410).
- D-Allose 6-phosphate <=> D-Allulose 6-phosphate (R09030, EC 5.3.1.6). Catalysed by ribose 5-phosphate isomerase B: rpiB.
- 3-Hydroxy-3-(4-methylpent-3-en-1-yl)glutaryl-CoA <=> 7-Methyl-3-oxo-6-octenoyl-CoA. 3-Hydroxy-3-(4-methylpent-3-en-1-yl)glutaryl-CoA <=> 7-Methyl-3-oxo-6-octenoyl-CoA + Acetate (R08090, EC 4.1.3.4). Catalysed by hydroxymethylglutaryl-CoA lyase: FKV68_32655.
- (2E)-5-Methylhexa-2,4-dienoyl-CoA <=> 3-Hydroxy-5-methylhex-4-enoyl-CoA. (2E)-5-Methylhexa-2,4-dienoyl-CoA + H2O <=> 3-Hydroxy-5-methylhex-4-enoyl-CoA (R08093, EC 4.2.1.17). Catalysed by enoyl-CoA hydratase: FKV68_02235; 3-hydroxyacyl-CoA dehydrogenase / enoyl-CoA hydratase / 3-hydroxybutyryl-CoA epimerase: FKV68_03100.
- 3-Hydroxy-5-methylhex-4-enoyl-CoA <=> 5-Methyl-3-oxo-4-hexenoyl-CoA. 3-Hydroxy-5-methylhex-4-enoyl-CoA + NAD+ <=> 5-Methyl-3-oxo-4-hexenoyl-CoA + NADH + H+ (R08094, EC 1.1.1.35). Catalysed by 3-hydroxyacyl-CoA dehydrogenase / enoyl-CoA hydratase / 3-hydroxybutyryl-CoA epimerase: FKV68_03100.
- 2-Chloromaleylacetate <=> 2-Maleylacetate. 2-Chloromaleylacetate + NADH <=> 2-Maleylacetate + NAD+ + Cl- (R05355, EC 1.3.1.32). Catalysed by maleylacetate reductase: FKV68_30260.
- 2-Aminoethylphosphonate <=> Phosphonoacetaldehyde. 2-Aminoethylphosphonate + Pyruvate <=> Phosphonoacetaldehyde + L-Alanine (R04152, EC 2.6.1.37). Catalysed by 2-aminoethylphosphonate-pyruvate transaminase: FKV68_16765.
- O-Phospho-L-serine <=> 3-Phosphonooxypyruvate. O-Phospho-L-serine + 2-Oxoglutarate <=> 3-Phosphonooxypyruvate + L-Glutamate (R04173, EC 2.6.1.52). Catalysed by phosphoserine aminotransferase: FKV68_17405.
- 2,3,4,5-Tetrahydrodipicolinate <=> (2S,4S)-4-Hydroxy-2,3,4,5-tetrahydrodipicolinate. 2,3,4,5-Tetrahydrodipicolinate + NAD+ + H2O <=> (2S,4S)-4-Hydroxy-2,3,4,5-tetrahydrodipicolinate + NADH + H+ (R04198, EC 1.17.1.8). Catalysed by 4-hydroxy-tetrahydrodipicolinate reductase: FKV68_01055.
- 2,3,4,5-Tetrahydrodipicolinate <=> (2S,4S)-4-Hydroxy-2,3,4,5-tetrahydrodipicolinate. 2,3,4,5-Tetrahydrodipicolinate + NADP+ + H2O <=> (2S,4S)-4-Hydroxy-2,3,4,5-tetrahydrodipicolinate + NADPH + H+ (R04199, EC 1.17.1.8). Catalysed by 4-hydroxy-tetrahydrodipicolinate reductase: FKV68_01055.
- Protoanemonin <=> cis-Acetylacrylate. Protoanemonin + H2O <=> cis-Acetylacrylate (R05510, EC 3.1.1.45). Catalysed by carboxymethylenebutenolidase: FKV68_04180, FKV68_12055.
- 2-Bromomaleylacetate <=> 2-Maleylacetate. 2-Bromomaleylacetate + NADH + H+ <=> 2-Maleylacetate + NAD+ + Bromide (R07781, EC 1.3.1.32). Catalysed by maleylacetate reductase: FKV68_30260.
- 2,3,4,5-Tetrahydrodipicolinate <=> N-Succinyl-2-L-amino-6-oxoheptanedioate. Succinyl-CoA + 2,3,4,5-Tetrahydrodipicolinate + H2O <=> CoA + N-Succinyl-2-L-amino-6-oxoheptanedioate (R04365, EC 2.3.1.117). Catalysed by 2,3,4,5-tetrahydropyridine-2,6-dicarboxylate N-succinyltransferase: dapD (FKV68_02580).
- N-Succinyl-LL-2,6-diaminoheptanedioate <=> N-Succinyl-2-L-amino-6-oxoheptanedioate. N-Succinyl-LL-2,6-diaminoheptanedioate + 2-Oxoglutarate <=> N-Succinyl-2-L-amino-6-oxoheptanedioate + L-Glutamate (R04475, EC 2.6.1.17). Catalysed by acetylornithine/N-succinyldiaminopimelate aminotransferase: FKV68_03005.
- 4-Carboxy-4-hydroxy-2-oxoadipate <=> (1E,3E)-4-Hydroxybuta-1,3-diene-1,2,4-tricarboxylate. 4-Carboxy-4-hydroxy-2-oxoadipate <=> (1E)-4-Oxobut-1-ene-1,2,4-tricarboxylate + H2O (R04478, EC 4.2.1.83). Catalysed by 4-oxalmesaconate hydratase: FKV68_30055.
- cis-4-Carboxymethylenebut-2-en-4-olide <=> 2-Maleylacetate. cis-4-Carboxymethylenebut-2-en-4-olide + H2O <=> 2-Maleylacetate (R03893, EC 3.1.1.45). Catalysed by carboxymethylenebutenolidase: FKV68_04180, FKV68_12055.
- 3-Sulfocatechol <=> 2-Hydroxymuconate. 3-Sulfocatechol + Oxygen + H2O <=> 2-Hydroxymuconate + Sulfite (R07795, EC 1.13.11.2). Catalysed by catechol 2,3-dioxygenase: FKV68_05405.
- Chloroacetaldehyde <=> Chloroacetic acid. Chloroacetaldehyde + NAD+ + H2O <=> Chloroacetic acid + NADH + H+ (R05286, EC 1.2.1.3). Catalysed by aldehyde dehydrogenase (NAD+): FKV68_08595, FKV68_08655, FKV68_16310, FKV68_31250.
- Chloroacetic acid <=> Glycolate. Chloroacetic acid + H2O <=> Glycolate + Hydrochloric acid (R05287, EC 3.8.1.2). Catalysed by 2-haloacid dehalogenase: FKV68_05045, FKV68_05285, FKV68_29400.
- trans-3-Chloro-2-propene-1-ol <=> trans-3-Chloroallyl aldehyde. trans-3-Chloro-2-propene-1-ol + NAD+ <=> trans-3-Chloroallyl aldehyde + NADH + H+ (R05233, EC 1.1.1.1). Catalysed by alcohol dehydrogenase: FKV68_05295, FKV68_23030; S-(hydroxymethyl)glutathione dehydrogenase / alcohol dehydrogenase: FKV68_00640, FKV68_00775, FKV68_07490, FKV68_32095, FKV68_33160; alcohol dehydrogenase, propanol-preferring: adhP, FKV68_32780.
- trans-3-Chloroallyl aldehyde <=> trans-3-Chloroacrylic acid. trans-3-Chloroallyl aldehyde + H2O <=> trans-3-Chloroacrylic acid + 2 H+ (R05237, EC 1.2.1.3). Catalysed by aldehyde dehydrogenase (NAD+): FKV68_08595, FKV68_08655, FKV68_16310, FKV68_31250.
- cis-3-Chloro-2-propene-1-ol <=> cis-3-Chloroallyl aldehyde. cis-3-Chloro-2-propene-1-ol + NAD+ <=> cis-3-Chloroallyl aldehyde + NADH + H+ (R05234, EC 1.1.1.1). Catalysed by alcohol dehydrogenase: FKV68_05295, FKV68_23030; S-(hydroxymethyl)glutathione dehydrogenase / alcohol dehydrogenase: FKV68_00640, FKV68_00775, FKV68_07490, FKV68_32095, FKV68_33160; alcohol dehydrogenase, propanol-preferring: adhP, FKV68_32780.
- cis-3-Chloroallyl aldehyde <=> cis-3-Chloroacrylic acid. cis-3-Chloroallyl aldehyde + H2O <=> cis-3-Chloroacrylic acid + 2 H+ (R05238, EC 1.2.1.3). Catalysed by aldehyde dehydrogenase (NAD+): FKV68_08595, FKV68_08655, FKV68_16310, FKV68_31250.
- 4-Hydroxyphthalate <=> 3-Hydroxybenzoate. 4-Hydroxyphthalate <=> 3-Hydroxybenzoate + CO2 (R05375, EC 4.1.1.55). Catalysed by 4,5-dihydroxyphthalate decarboxylase: FKV68_30050, FKV68_30095, FKV68_30155.
- 3-Vinylcatechol <=> 2-Hydroxy-6-oxoocta-2,4,7-trienoate. 3-Vinylcatechol + Oxygen <=> 2-Hydroxy-6-oxoocta-2,4,7-trienoate (R05404, EC 1.13.11.2). Catalysed by catechol 2,3-dioxygenase: FKV68_05405.
- Phenylpropanoate <=> cis-3-(Carboxy-ethyl)-3,5-cyclo-hexadiene-1,2-diol. Phenylpropanoate + Oxygen + NADH + H+ <=> cis-3-(Carboxy-ethyl)-3,5-cyclo-hexadiene-1,2-diol + NAD+ (R06782, EC 1.14.12.19). Catalysed by 3-phenylpropionate/trans-cinnamate dioxygenase ferredoxin reductase component: FKV68_04300, FKV68_27925, FKV68_32100; 3-phenylpropionate/trans-cinnamate dioxygenase ferredoxin component: FKV68_27920, FKV68_32135.
- 4-Chlorocatechol <=> 5-Chloro-2-hydroxymuconic semialdehyde. 4-Chlorocatechol + Oxygen <=> 5-Chloro-2-hydroxymuconic semialdehyde (R05406, EC 1.13.11.2). Catalysed by catechol 2,3-dioxygenase: FKV68_05405.
- Lactoyl-CoA <=> (S)-Lactate. Lactoyl-CoA + Acetate <=> (S)-Lactate + Acetyl-CoA (R05508, EC 2.8.3.1). Catalysed by propionate CoA-transferase: FKV68_20350.
- cis-2-Chloro-4-carboxymethylenebut-2-en-1,4-olide <=> 2-Chloromaleylacetate. cis-2-Chloro-4-carboxymethylenebut-2-en-1,4-olide + H2O <=> 2-Chloromaleylacetate (R05511, EC 3.1.1.45). Catalysed by carboxymethylenebutenolidase: FKV68_04180, FKV68_12055.
- trans-4-Carboxymethylenebut-2-en-4-olide <=> 2-Maleylacetate. trans-4-Carboxymethylenebut-2-en-4-olide + H2O <=> 2-Maleylacetate (R06838, EC 3.1.1.45). Catalysed by carboxymethylenebutenolidase: FKV68_04180, FKV68_12055.
- Biuret <=> Urea-1-carboxylate. Biuret + H2O <=> Urea-1-carboxylate + Ammonia (R05563, EC 3.5.1.84). Catalysed by biuret amidohydrolase: FKV68_19900.
- D-Mannonate <=> 2-Dehydro-3-deoxy-D-gluconate. D-Mannonate <=> 2-Dehydro-3-deoxy-D-gluconate + H2O (R05606, EC 4.2.1.8). Catalysed by mannonate dehydratase: uxuA (FKV68_25030), FKV68_29220, uxuA (FKV68_31670).
- 2,5-Dichloro-carboxymethylenebut-2-en-4-olide <=> 2,5-Dichloro-4-oxohex-2-enedioate. 2,5-Dichloro-carboxymethylenebut-2-en-4-olide + H2O <=> 2,5-Dichloro-4-oxohex-2-enedioate (R06835, EC 3.1.1.45). Catalysed by carboxymethylenebutenolidase: FKV68_04180, FKV68_12055.
- 2,5-Dichloro-4-oxohex-2-enedioate <=> 2-Chloro-3-oxoadipate. 2,5-Dichloro-4-oxohex-2-enedioate + 2 NADH + 2 H+ <=> 2-Chloro-3-oxoadipate + Hydrochloric acid + 2 NAD+ (R06848, EC 1.3.1.32). Catalysed by maleylacetate reductase: FKV68_30260.
- 1-Hydroxymethylnaphthalene <=> 1-Naphthaldehyde. 1-Hydroxymethylnaphthalene + NAD+ <=> 1-Naphthaldehyde + NADH + H+ (R06917, EC 1.1.1.1). Catalysed by alcohol dehydrogenase: FKV68_05295, FKV68_23030; S-(hydroxymethyl)glutathione dehydrogenase / alcohol dehydrogenase: FKV68_00640, FKV68_00775, FKV68_07490, FKV68_32095, FKV68_33160; alcohol dehydrogenase, propanol-preferring: adhP, FKV68_32780.
- (2-Naphthyl)methanol <=> 2-Naphthaldehyde. (2-Naphthyl)methanol + NAD+ <=> 2-Naphthaldehyde + NADH + H+ (R06927, EC 1.1.1.1). Catalysed by alcohol dehydrogenase: FKV68_05295, FKV68_23030; S-(hydroxymethyl)glutathione dehydrogenase / alcohol dehydrogenase: FKV68_00640, FKV68_00775, FKV68_07490, FKV68_32095, FKV68_33160; alcohol dehydrogenase, propanol-preferring: adhP, FKV68_32780.
- 2-Phenylacetamide <=> Phenylacetic acid. 2-Phenylacetamide + H2O <=> Phenylacetic acid + Ammonia (R02540, EC 3.5.1.4). Catalysed by amidase: FKV68_08480, FKV68_08790.
- Phenylacetonitrile <=> Phenylacetic acid. Phenylacetonitrile + 2 H2O <=> Phenylacetic acid + Ammonia (R07855, EC 3.5.5.1). Catalysed by nitrilase: FKV68_28560, FKV68_28790.
- o-Nitrobenzoate <=> o-Hydroxylaminobenzoate. o-Nitrobenzoate + 2 NADPH + 2 H+ <=> o-Hydroxylaminobenzoate + 2 NADP+ + H2O (R07727, EC 1.7.1.-). Catalysed by 2-nitrobenzoate nitroreductase: FKV68_20965.
- o-Hydroxylaminobenzoate <=> 3-Hydroxyanthranilate (R07730, EC 5.4.99.-). Catalysed by 2-hydroxylaminobenzoate mutase: FKV68_20955.
- Benzonitrile <=> Benzoate. Benzonitrile + 2 H2O <=> Benzoate + Ammonia (R05591, EC 3.5.5.1). Catalysed by nitrilase: FKV68_28560, FKV68_28790.
- Benzamide <=> Benzoate. Benzamide + H2O <=> Benzoate + Ammonia (R05590, EC 3.5.1.4). Catalysed by amidase: FKV68_08480, FKV68_08790.
- Trinitrotoluene <=> 4-Hydroxylamino-2,6-dinitrotoluene. Trinitrotoluene + 2 NADPH + 2 H+ <=> 4-Hydroxylamino-2,6-dinitrotoluene + 2 NADP+ + H2O (R08014, EC 1.-.-.-). Catalysed by N-ethylmaleimide reductase: FKV68_09960.
- 2,4-Diamino-6-nitrotoluene <=> 2,4-Diamino-6-hydroxylaminotoluene (R08034, EC 1.12.99.6). Catalysed by hydrogenase large subunit: FKV68_23135; hydrogenase small subunit: FKV68_23130; uptake hydrogenase large subunit: FKV68_23175.
- Trinitrotoluene <=> 4-Hydroxylamino-2,6-dinitrotoluene. Trinitrotoluene + 2 NADH + 2 H+ <=> 4-Hydroxylamino-2,6-dinitrotoluene + 2 NAD+ + H2O (R08017, EC 1.-.-.-). Catalysed by N-ethylmaleimide reductase: FKV68_09960.
- Trinitrotoluene <=> 2-Hydroxylamino-4,6-dinitrotoluene. Trinitrotoluene + 2 NADH + 2 H+ <=> 2-Hydroxylamino-4,6-dinitrotoluene + 2 NAD+ + H2O (R08042, EC 1.-.-.-). Catalysed by N-ethylmaleimide reductase: FKV68_09960.
- 5-Fluoromuconolactone <=> 2-Maleylacetate. 5-Fluoromuconolactone + H2O <=> 2-Maleylacetate + Hydrofluoric acid (R08120, EC 3.1.1.45). Catalysed by carboxymethylenebutenolidase: FKV68_04180, FKV68_12055.
- 4-Fluoromuconolactone <=> 2-Maleylacetate. 4-Fluoromuconolactone + H2O <=> 2-Maleylacetate + Hydrofluoric acid (R08121, EC 3.1.1.45). Catalysed by carboxymethylenebutenolidase: FKV68_04180, FKV68_12055.
- L-Fucose <=> L-Fucono-1,5-lactone. L-Fucose + NAD+ <=> L-Fucono-1,5-lactone + NADH + H+ (R08926, EC 1.1.1.122). Catalysed by D-threo-aldose 1-dehydrogenase: FKV68_00100.
- L-Fucono-1,5-lactone <=> L-Fuconate. L-Fucono-1,5-lactone + H2O <=> L-Fuconate (R10689, EC 3.1.1.120). Catalysed by L-fucono-1,5-lactonase: FKV68_00125.
- L-Fuconate <=> 2-Dehydro-3-deoxy-L-fuconate. L-Fuconate <=> 2-Dehydro-3-deoxy-L-fuconate + H2O (R03688, EC 4.2.1.68). Catalysed by L-fuconate dehydratase: FKV68_26195.
- 2-Dehydro-3-deoxy-L-fuconate <=> 2,4-Diketo-3-deoxy-L-fuconate. 2-Dehydro-3-deoxy-L-fuconate + NAD+ <=> 2,4-Diketo-3-deoxy-L-fuconate + NADH + H+ (R10690, EC 1.1.1.434). Catalysed by 2-dehydro-3-deoxy-L-fuconate 4-dehydrogenase: FKV68_18460, FKV68_26185.
- 2,3,5-Trichlorodienelactone <=> 2,3,5-Trichloromaleylacetate. 2,3,5-Trichlorodienelactone + H2O <=> 2,3,5-Trichloromaleylacetate (R09136, EC 3.1.1.45). Catalysed by carboxymethylenebutenolidase: FKV68_04180, FKV68_12055.
- 2,3,5-Trichloromaleylacetate <=> 2,4-Dichloro-3-oxoadipate. 2,3,5-Trichloromaleylacetate + 2 NADH + 2 H+ <=> 2,4-Dichloro-3-oxoadipate + 2 NAD+ + Hydrochloric acid (R09137, EC 1.3.1.32). Catalysed by maleylacetate reductase: FKV68_30260.
- 2,3,5-Trichloromaleylacetate <=> 2,4-Dichloro-3-oxoadipate. 2,3,5-Trichloromaleylacetate + 2 NADPH + 2 H+ <=> 2,4-Dichloro-3-oxoadipate + 2 NADP+ + Hydrochloric acid (R09138, EC 1.3.1.32). Catalysed by maleylacetate reductase: FKV68_30260.
- 3-Chloro-2-methyldienelactone <=> 3-Chloro-2-methylmaleylacetate. 3-Chloro-2-methyldienelactone + H2O <=> 3-Chloro-2-methylmaleylacetate (R09220, EC 3.1.1.45). Catalysed by carboxymethylenebutenolidase: FKV68_04180, FKV68_12055.
- 2-Chloro-5-methyl-cis-dienelactone <=> 2-Chloro-5-methylmaleylacetate. 2-Chloro-5-methyl-cis-dienelactone + H2O <=> 2-Chloro-5-methylmaleylacetate (R09222, EC 3.1.1.45). Catalysed by carboxymethylenebutenolidase: FKV68_04180, FKV68_12055.
- 2-Chloro-5-methylmaleylacetate <=> 5-Methylmaleylacetate. 2-Chloro-5-methylmaleylacetate + NADH + H+ <=> 5-Methylmaleylacetate + NAD+ + Hydrochloric acid (R09223, EC 1.3.1.32). Catalysed by maleylacetate reductase: FKV68_30260.
- 5-Methylmaleylacetate <=> 2-Methyl-3-oxoadipate. 5-Methylmaleylacetate + NADH + H+ <=> 2-Methyl-3-oxoadipate + NAD+ (R09224, EC 1.3.1.32). Catalysed by maleylacetate reductase: FKV68_30260.
- Methanesulfonic acid <=> Sulfite. Methanesulfonic acid + NADH + H+ + Oxygen <=> Formaldehyde + NAD+ + Sulfite + H2O (R09513, EC 1.14.13.111). Catalysed by toluene monooxygenase electron transfer component: FKV68_30105.
- 1D-chiro-Inositol <=> 1-Keto-D-chiro-inositol. 1D-chiro-Inositol + NAD+ <=> 1-Keto-D-chiro-inositol + NADH + H+ (R09951, EC 1.1.1.369). Catalysed by myo-inositol 2-dehydrogenase / D-chiro-inositol 1-dehydrogenase: iolG.
- 1-Keto-D-chiro-inositol <=> 2,4,6/3,5-Pentahydroxycyclohexanone (R09952, EC 5.3.99.11). Catalysed by 2-keto-myo-inositol isomerase: FKV68_27725.
- Methanesulfonic acid <=> Sulfite. Methanesulfonic acid + Reduced FMN + Oxygen <=> FMN + Sulfite + H2O + Formaldehyde (R10206, EC 1.14.14.34, 1.14.14.5). Catalysed by FMN reductase: FKV68_27135, msuE (FKV68_32935).
- D-Glucosaminate-6-phosphate <=> 2-Dehydro-3-deoxy-6-phospho-D-gluconate. D-Glucosaminate-6-phosphate <=> 2-Dehydro-3-deoxy-6-phospho-D-gluconate + Ammonia (R10408, EC 4.3.1.29). Catalysed by D-glucosaminate-6-phosphate ammonia-lyase: FKV68_28465.

Other genes on the map:
- kduI (FKV68_31795): 5-dehydro-4-deoxy-D-glucuronate isomerase [K01815; EC 5.3.1.17]
- FKV68_02805: transporter [K02431; EC 5.1.3.29]
- FKV68_31245: fucose-binding protein [K02431; EC 5.1.3.29]
- FKV68_10465: (2Fe-2S)-binding protein [K04755]
- FKV68_31805: cupin domain-containing protein [K26933; EC 4.2.99.25]

The pathway described above: Microbial metabolism in diverse environments - Sinorhizobium mexicanum
KEGG pathway emx01120

Modules complete in this genome:
- Pentose phosphate pathway (Pentose phosphate cycle) (M00004)
- Pentose phosphate pathway, oxidative phase, glucose-6P => ribulose-5P (M00006)
- Pentose phosphate pathway, non-oxidative phase, fructose-6P => ribose-5P (M00007)
- Entner-Doudoroff pathway, glucose-6P => glyceraldehyde-3P + pyruvate (M00008)
- Assimilatory sulfate reduction, sulfate => H2S (M00176)
- Denitrification, nitrate => nitrogen (M00529)
- Assimilatory nitrate reduction, nitrate => ammonia (M00531)
- Phosphate acetyltransferase-acetate kinase pathway, acetyl-CoA => acetate (M00579)
- Reductive pentose phosphate cycle (Calvin cycle) (M00165)
- CAM (Crassulacean acid metabolism), light (M00169)
- Nitrogen fixation, nitrogen => ammonia (M00175)
- Ectoine degradation, ectoine => aspartate (M00919)
